One subsystem of AGORA2 Escherichia coli ThroopD, a genome-scale metabolic model of Escherichia coli ThroopD, version 2.01: 28 reactions and 17 genes.

1. oxidoreductase, EC 1.14.13.-
   2-Octaprenyl-3-methyl-6-methoxy-1,4-benzoquinone + NADPH + O2 → H2O + NADP+ + 2-Octaprenyl-3-methyl-5-hydroxy-6-methoxy-1,4-benzoquinone  (cytosol)
   Genes: 1116001.3.749_16.peg
   MetaNetX MNXR60025

2. 3-demethylubiquinone-9 3-o-methyltransferase, EC 2.1.1.64
   S-Adenosyl-L-methionine + 2-Octaprenyl-3-methyl-5-hydroxy-6-methoxy-1,4-benzoquinone ⇌ S-Adenosyl-L-homocysteine + Ubiquinone-8  (cytosol)
   Genes: 1116001.3.2717_11.peg or 1116001.3.2717_11.peg
   MetaNetX MNXR85363

3. S-adenosylmethione,2-demthylmenaquinone methyltransferase (menaquinone 7)
   S-Adenosyl-L-homocysteine + Menaquinol 7 + NADP+ → 2-Demethylmenaquinone 7 + S-Adenosyl-L-methionine + NADPH  (cytosol)
   MetaNetX MNXR93929

4. 1,4-dihydroxy-2-naphthoate polyprenyltransferase, EC 2.5.1.74
   2-Demethylmenaquinone 7 + CO2 + NADH + Diphosphate → 1,4-Dihydroxy-2-naphthoate + all-trans-Heptaprenyl diphosphate + NAD+  (cytosol)
   MetaNetX MNXR79883

5. 1,4-dihydroxy-2-naphthoate octaprenyltransferase
   1,4-Dihydroxy-2-naphthoate + all-trans-Octaprenyl diphosphate → 2-Demethylmenaquinone 8 + CO2 + H+ + Diphosphate  (cytosol)
   Genes: 1116001.3.4872.peg

6. S-adenosylmethione:2-demthylmenaquinone methyltransferase (menaquinone 8)
   2-Demethylmenaquinone 8 + S-Adenosyl-L-methionine ⇌ S-Adenosyl-L-homocysteine + H+ + Menaquinone 8  (cytosol)
   Genes: 1116001.3.4722.peg
   MetaNetX MNXR68360

7. 1,4-dihydroxy-2-naphthoate octaprenyltransferase, EC 2.5.1.74
   1,4-Dihydroxy-2-naphthoate + H+ + all-trans-Octaprenyl diphosphate → 2-Demethylmenaquinol 8 + CO2 + Diphosphate  (cytosol)
   MetaNetX MNXR55224

8. S-adenosylmethione:2-demthylmenaquinole methyltransferase (menaquinone 8), EC 2.1.1.163
   2-Demethylmenaquinol 8 + S-Adenosyl-L-methionine → S-Adenosyl-L-homocysteine + H+ + Menaquinol 8  (cytosol)
   MetaNetX MNXR710

9. 3-Dimethylubiquinonol 3-methyltransferase, EC 2.1.1.64
   2-Octaprenyl-3-methyl-5-hydroxy-6-methoxy-1,4-benzoquinol + S-Adenosyl-L-methionine → S-Adenosyl-L-homocysteine + H+ + Ubiquinol-8  (cytosol)
   MetaNetX MNXR1632

10. 2-octaprenyl-6-hydroxyphenol methylase, EC 2.1.1.222, 2.1.1.64
   2-Octaprenyl-6-hydroxyphenol + S-Adenosyl-L-methionine → 2-Octaprenyl-6-methoxyphenol + S-Adenosyl-L-homocysteine + H+  (cytosol)
   Genes: 1116001.3.2717_11.peg or 1116001.3.2717_11.peg
   MetaNetX MNXR3953

11. 2-octaprenyl-6-methoxyphenol hydroxylase, EC 1.14.13.-
   2-Octaprenyl-6-methoxyphenol + O2 → 2-Octaprenyl-6-methoxy-1,4-benzoquinone + H2O  (cytosol)
   Genes: 1116001.3.3717.peg
   MetaNetX MNXR80794

12. 2-octaprenyl-6-methoxyphenol hydroxylase (anaerobic), EC 1.14.13.-
   2-Octaprenyl-6-methoxyphenol + 2 ATP + 3 H2O + NAD+ → 2-Octaprenyl-6-methoxy-1,4-benzoquinol + 2 ADP + 3 H+ + NADH + 2 phosphate  (cytosol)

13. 2-Octaprenyl-6-methoxy-benzoquinol methylase, EC 2.1.1.201
   2-Octaprenyl-6-methoxy-1,4-benzoquinol + S-Adenosyl-L-methionine → 2-Octaprenyl-3-methyl-6-methoxy- 1,4-benzoquinol + S-Adenosyl-L-homocysteine + H+  (cytosol)
   MetaNetX MNXR69584

14. 2-Octaprenyl-3-methyl-6-methoxy-1,4-benzoquinol hydroxylase (anaerobic), EC 1.14.13.-
   2-Octaprenyl-3-methyl-6-methoxy- 1,4-benzoquinol + 2 ATP + 3 H2O + NAD+ → 2-Octaprenyl-3-methyl-5-hydroxy-6-methoxy-1,4-benzoquinol + 2 ADP + 3 H+ + NADH + 2 phosphate  (cytosol)
   MetaNetX MNXR69587

15. Chorismate pyruvate lyase, EC 4.1.3.40
   chorismate → 4-hydroxybenzoate + Pyruvate  (cytosol)
   Genes: 1116001.3.5003_1.peg
   MetaNetX MNXR1161

16. Hydroxybenzoate octaprenyltransferase, EC 2.5.1.39
   4-hydroxybenzoate + all-trans-Octaprenyl diphosphate → 3-Octaprenyl-4-hydroxybenzoate + Diphosphate  (cytosol)
   Genes: 1116001.3.5004_4.peg
   MetaNetX MNXR55621

17. Octaprenyl-hydroxybenzoate decarboxylase, EC 4.1.1.-
   3-Octaprenyl-4-hydroxybenzoate + H+ → 2-Octaprenylphenol + CO2  (cytosol)
   Genes: 1116001.3.4730_6.peg
   MetaNetX MNXR3978

18. R04987, EC 1.14.13.-
   2-Octaprenylphenol + H+ + NADPH + O2 → 2-Octaprenyl-6-hydroxyphenol + H2O + NADP+  (cytosol)
   Genes: 1116001.3.3716.peg
   MetaNetX MNXR15867

19. 2-Octaprenylphenol hydroxylase (anaerobic)
   2-Octaprenylphenol + 2 ATP + 3 H2O + NAD+ → 2-Octaprenyl-6-hydroxyphenol + 2 ADP + 3 H+ + NADH + 2 phosphate  (cytosol)
   MetaNetX MNXR3981

20. 2 succinyl 6 hydroxy 2 4 cyclohexadiene 1 carboxylate synthase, EC 4.2.99.20, 2.2.1.9
   2-Oxoglutarate + H+ + Isochorismate ⇌ 2-Succinyl-6-hydroxy-2,4-cyclohexadiene-1-carboxylate + CO2 + Pyruvate  (cytosol)
   MetaNetX MNXR27537

21. O-succinylbenzoate-CoA synthase, EC 4.2.1.-
   2-Succinyl-6-hydroxy-2,4-cyclohexadiene-1-carboxylate → H2O + o-Succinylbenzoate  (cytosol)
   Genes: 1116001.3.2746.peg
   MetaNetX MNXR4945

22. o-succinylbenzoate-CoA ligase, EC 6.2.1.26
   ATP + CoA + o-Succinylbenzoate → AMP + Diphosphate + O-Succinylbenzoyl-CoA  (cytosol)
   Genes: 1116001.3.2745.peg
   MetaNetX MNXR4944

23. 1,4-dihydroxy-2-naphthoyl-CoA synthase
   H+ + O-Succinylbenzoyl-CoA → 1,4-Dihydroxy-2-naphthoyl-CoA + H2O  (cytosol)
   Genes: ECTHROOPD_RS13710

24. 1,4-dihydroxy-2-naphthoyl-CoA hydrolase
   1,4-Dihydroxy-2-naphthoyl-CoA + H2O → CoA + 1,4-Dihydroxy-2-naphthoate + H+  (cytosol)
   Genes: 1116001.3.2025.peg

25. naphthoate synthase, EC 4.1.3.36
   O-Succinylbenzoyl-CoA → CoA + 1,4-Dihydroxy-2-naphthoate  (cytosol)
   Genes: 1116001.3.2747.peg
   MetaNetX MNXR3857

26. isochorismate synthase, EC 5.4.99.6
   chorismate ⇌ Isochorismate  (cytosol)
   Genes: 1116001.3.2750.peg
   MetaNetX MNXR3070

27. 2-succinyl-5-enolpyruvyl-6-hydroxy-3-cyclohexene-1-carboxylic-acid synthase, EC 2.2.1.9
   2-Oxoglutarate + H+ + Isochorismate → 2-Succinyl-5-enolpyruvyl-6-hydroxy-3-cyclohexene-1-carboxylate + CO2  (cytosol)
   Genes: 1116001.3.2749.peg
   MetaNetX MNXR57284

28. 2-succinyl-6-hydroxy-2,4-cyclohexadiene-1-carboxylate synthase, EC 4.2.99.20
   2-Succinyl-5-enolpyruvyl-6-hydroxy-3-cyclohexene-1-carboxylate → 2-Succinyl-6-hydroxy-2,4-cyclohexadiene-1-carboxylate + Pyruvate  (cytosol)
   Genes: 1116001.3.2748.peg
   MetaNetX MNXR57288

Subsystem: Ubiquinone and other terpenoid-quinone biosynthesis